# Sulfur cycle - Bordetella sp. H567
KEGG pathway boh01320
Organism: Bordetella sp. H567 (Prokaryotes > Bacteria > Betaproteobacteria > Bordetella)
Genes are placed on KEGG's reference pathway by orthology. The organism may not use every step.
Class: Pathway map

Reactions:
  Sulfate => Adenylyl sulfate. ATP + Sulfate <=> Diphosphate + Adenylyl sulfate (R00529, EC 2.7.7.4). Catalysed by sulfate adenylyltransferase subunit 1: AKI39_17030; sulfate adenylyltransferase subunit 2: AKI39_17035.
  Sulfite => Hydrogen sulfide. Hydrogen sulfide + 3 NADP+ + 3 H2O <=> Sulfite + 3 NADPH + 3 H+ (R00858, EC 1.8.1.2). Catalysed by sulfite reductase (NADPH) hemoprotein beta-component: AKI39_06510.
